One subsystem of 1423749.3 (emmamglass/ProbioticsAndWomensHealth), a genome-scale metabolic model of Limosilactobacillus gastricus DSM 16045: 8 reactions and 3 genes.
The model file names no subsystems; reactions are grouped by the subsystem or pathway that their identifiers have in BiGG, VMH, KEGG or MetaCyc, so a group may be only a fragment of its pathway.
Gene identifiers with a prefix, such as dex:HWD60_13890, appear to be sequence matches in KEGG and can belong to other species.

1. Enoyl-Coa Hydratase (C8:0), EC 4.2.1.17, 4.2.1.74
   (S)-Hydroxyoctanoyl-CoA <=> (2E)-Octenoyl-CoA + H2O  (cytosol)
   Genes: dex:HWD60_13890

2. Enoyl-Coa Hydratase (C6:0), EC 4.2.1.-, 4.2.1.17, 4.2.1.74
   (S)-Hydroxyhexanoyl-CoA <=> (2E)-Hexenoyl-CoA + H2O  (cytosol)
   Genes: dex:HWD60_13890

3. Enoyl-Coa Hydratase (C14:0), EC 4.2.1.17, 4.2.1.74
   (S)-3-Hydroxytetradecanoyl-CoA <=> (2E)-Tetradecenoyl-CoA + H2O  (cytosol)
   Genes: dex:HWD60_13890

4. Enoyl-Coa Hydratase (C12:0), EC 4.2.1.17, 4.2.1.74
   (S)-3-Hydroxydodecanoyl-CoA <=> (2E)-Dodecenoyl-CoA + H2O  (cytosol)
   Genes: dex:HWD60_13890

5. Enoyl-Coa Hydratase (C10:0), EC 4.2.1.17, 4.2.1.74
   (S)-Hydroxydecanoyl-CoA <=> (2E)-Decenoyl-CoA + H2O  (cytosol)
   Genes: dex:HWD60_13890

6. (3S)-3-Hydroxyacyl-CoA hydro-lyase, EC 4.2.1.-, 4.2.1.134, 4.2.1.17
   (S)-3-Hydroxyacyl-CoA <=> trans-2-Enoyl-CoA + H2O  (cytosol)
   Genes: dex:HWD60_13890

7. Enoyl-Coa Hydratase (C16:0), EC 4.2.1.17, 4.2.1.74
   (S)-3-Hydroxyhexadecanoyl-CoA <=> (2E)-Hexadecenoyl-CoA + H2O  (cytosol)
   Genes: dex:HWD60_13890

8. Acetyl-Coa C-Acyltransferase, Putative / 3-Ketoacyl-Coa Thiolase, Putative, EC 2.3.1.16, 2.3.1.9
   Acetyl-CoA + Butyryl-CoA <=> 3-Oxohexanoyl-CoA + CoA  (cytosol)
   Genes: lor:AYI71_14010 or bpro:PMF13cell1_01501

Subsystem: Fatty acid elongation